A KEGG organism pathway
Organism: Listeria monocytogenes F2365 (serotype 4b) (Prokaryotes > Bacteria > Bacilli > Listeria)
Derived from the reference map by orthology, which does not show that the pathway is active here.

Interactions and regulation (reference wiring, genes placed by orthology)
- Key: -> activation, -| inhibition, => induced expression, =| repressed expression, --- binding, -+- dissociation, ..> indirect effect, -/- lost interaction, ... state change.
- moaD --- moeB
- moaD -> moaE
- LMOf2365_1615 [iscS]/LMOf2365_1532 [iscS]/LMOf2365_2047 [iscS] -> moeB
- LMOf2365_1615 [iscS]/LMOf2365_1532 [iscS]/LMOf2365_2047 [iscS] -> thiI

Genes
- LMOf2365_1615: aminotransferase, class V [K04487; EC 2.8.1.7]
- LMOf2365_1532: carbon-sulfur lyase [K04487; EC 2.8.1.7]
- LMOf2365_2047: carbon-sulfur lyase [K04487; EC 2.8.1.7]
- trmU (LMOf2365_1531): tRNA (5-methylaminomethyl-2-thiouridylate)-methyltransferase [K00566; EC 2.8.1.13]
- moaE (LMOf2365_1065): molybdenum cofactor biosynthesis protein E [K03635; EC 2.8.1.12]
- moaA (LMOf2365_1068): molybdenum cofactor biosynthesis protein A [K03639; EC 4.1.99.22]
- moaD (LMOf2365_1066): molybdenum cofactor biosynthesis protein D [K03636]
- moeB (LMOf2365_1070): molybdopterin biosynthesis protein MoeB [K21029; EC 2.7.7.80]
- moaC (LMOf2365_1067): molybdenum cofactor biosynthesis protein C [K03637; EC 4.6.1.17]
- moaB (LMOf2365_1069): molybdenum cofactor biosynthesis protein B [K03638; EC 2.7.7.75]
- thiI (LMOf2365_1614): thiamine biosynthesis protein ThiI [K03151; EC 2.8.1.4]

This pathway is Sulfur relay system - Listeria monocytogenes F2365 (serotype 4b).
KEGG pathway lmf04122
Class: Genetic Information Processing > Folding, sorting and degradation
